# Cardiolipin Biosynthesis CL(10:0/16:0/16:0/i-22:0) (SMP0178148)

Organism: Homo sapiens
Category: Metabolic

## Description
Cardiolipin (CL) is an important component of the inner mitochondrial membrane where it constitutes about 20% of the total lipid composition. It is essential for the optimal function of numerous enzymes that are involved in mitochondrial energy metabolism (Wikipedia). Cardiolipin biosynthesis occurs mainly in the mitochondria, but there also exists an alternative synthesis route for CDP-diacylglycerol that takes place in the endoplasmic reticulum. This second route may supplement this pathway. All membrane-localized enzymes are coloured dark green in the image. First, dihydroxyacetone phosphate (or glycerone phosphate) from glycolysis is used by the cytosolic enzyme glycerol-3-phosphate dehydrogenase [NAD(+)] to synthesize sn-glycerol 3-phosphate. Second, the mitochondrial outer membrane enzyme glycerol-3-phosphate acyltransferase esterifies an acyl-group to the sn-1 position of sn-glycerol 3-phosphate to form 1-acyl-sn-glycerol 3-phosphate (lysophosphatidic acid or LPA). Third, the enzyme 1-acyl-sn-glycerol-3-phosphate acyltransferase converts LPA into phosphatidic acid (PA or 1,2-diacyl-sn-glycerol 3-phosphate) by esterifying an acyl-group to the sn-2 position of the glycerol backbone. PA is then transferred to the inner mitochondrial membrane to continue cardiolipin synthesis. Fourth, magnesium-dependent phosphatidate cytidylyltransferase catalyzes the conversion of PA into CDP-diacylglycerol. Fifth, CDP-diacylglycerol--glycerol-3-phosphate 3-phosphatidyltransferase synthesizes phosphatidylglycerophosphate (PGP). Sixth, phosphatidylglycerophosphatase and protein-tyrosine phosphatase dephosphorylates PGP to form phosphatidylglycerol (PG). Last, cardiolipin synthase catalyzes the synthesis of cardiolipin by transferring a phosphatidyl group from a second CDP-diacylglycerol to PG. It requires a divalent metal cation cofactor.

## References
PMID 16678169, PMID 21173190, PMID 22409430, PMID 18238778, PMID 24549054, PMID 7772607, PMID 14702039, PMID 17974005